One subsystem of Path2Models BMID000000142386, a genome-scale metabolic model of Serratia sp. AS13: 2 reactions and 4 genes.
The model assigns no subsystems; reactions are grouped by the KEGG pathway of their KEGG reaction, so a group may be only a fragment of its pathway. Arrows are two-way because the pipeline did not curate directions.

reaction | equation | compartment | EC | gene rule | PMID
3-hydroxy-5-methylhex-4-enoyl-CoA:NAD+ oxidoreductase | H(+) + NADH(2-) + 5-methyl-3-oxo-4-hexenoyl-CoA ⇌ 3-hydroxy-5-methylhex-4-enoyl-CoA + NAD(+) | intracellular | 1.1.1.35 | SerAS13_0216 or SerAS13_3571 | -
3-hydroxy-5-methylhex-4-enoyl-CoA hydro-lyase | H2O + (2E)-5-methylhexa-2,4-dienoyl-CoA ⇌ 3-hydroxy-5-methylhex-4-enoyl-CoA | intracellular | 4.2.1.-, 4.2.1.17 | SerAS13_0216 or SerAS13_1776 or SerAS13_3151 or SerAS13_3571 | -

Subsystem: Geraniol degradation